ecModel (SysBioChalmers/EnzymeConstrained_humanModels): Exchange/demand reactions (part 1 of 8)
Organism: Homo sapiens
2267 reactions and 15 genes.

reaction | equation | compartment | EC | gene rule | PMID
Serpin Peptidase Inhibitor, Clade A (Alpha-1 Antiproteinase, Antitrypsin), Member 3 Protein Assembly | 34 alanine + 16 arginine + 19 asparagine + 25 aspartate + 1692 ATP + 3 cysteine + 29 glutamate + 17 glutamine + 16 glycine + 1692 H2O + 9 histidine + 20 isoleucine + 59 leucine + 26 lysine + 14 methionine + 25 phenylalanine + 16 proline + 30 serine + 29 threonine + 3 tryptophan + 9 tyrosine + 24 valine -> 1269 ADP + 423 AMP + antichymotrypsin + 1269 Pi + 423 PPi | cytosol | - | SERPINA3 | -
Serpin Peptidase Inhibitor, Clade A (Alpha-1 Antiproteinase, Antitrypsin), Member 1 Protein Assembly | 26 alanine + 7 arginine + 19 asparagine + 24 aspartate + 1672 ATP + 3 cysteine + 32 glutamate + 18 glutamine + 24 glycine + 1672 H2O + 13 histidine + 20 isoleucine + 51 leucine + 34 lysine + 10 methionine + 27 phenylalanine + 19 proline + 25 serine + 30 threonine + 3 tryptophan + 6 tyrosine + 27 valine -> 1254 ADP + 418 AMP + antitrypsin + 1254 Pi + 418 PPi | cytosol | - | SERPINA1 | -
NADH Dehydrogenase (Ubiquinone) 1, AlphaBeta Subcomplex, 1 Protein Assembly | 11 alanine + 9 arginine + asparagine + 8 aspartate + 496 ATP + 2 cysteine + 5 glutamate + 7 glutamine + 6 glycine + 496 H2O + histidine + 4 isoleucine + 20 leucine + 4 lysine + 5 methionine + 3 phenylalanine + 9 proline + 8 serine + 6 threonine + 4 tyrosine + 11 valine -> 372 ADP + 124 AMP + apo-[ACP] + 372 Pi + 124 PPi | cytosol | - | NDUFAB1 | -
Acp Protein Assembly | 3 alanine + arginine + asparagine + 13 aspartate + 348 ATP + cysteine + 9 glutamate + 3 glutamine + 3 glycine + 348 H2O + histidine + 8 isoleucine + 10 leucine + 7 lysine + 5 methionine + 3 phenylalanine + 5 proline + 3 serine + threonine + 4 tyrosine + 6 valine -> 261 ADP + 87 AMP + mitoApo-[ACP] + 261 Pi + 87 PPi | mitochondria | - | NDUFAB1 | -
Apo-Cib Protein Assembly | 5 alanine + 4 arginine + asparagine + 4 aspartate + 332 ATP + 8 glutamate + 3 glutamine + 3 glycine + 332 H2O + 4 isoleucine + 12 leucine + 9 lysine + 2 methionine + 4 phenylalanine + 4 proline + 9 serine + 3 threonine + tryptophan + 7 valine -> 249 ADP + 83 AMP + apoC1 + 249 Pi + 83 PPi | cytosol | - | APOC1 | -
Apo-Cii Protein Assembly | 7 alanine + 2 arginine + asparagine + 4 aspartate + 404 ATP + 8 glutamate + 8 glutamine + 5 glycine + 404 H2O + isoleucine + 15 leucine + 6 lysine + 3 methionine + 4 phenylalanine + 5 proline + 9 serine + 10 threonine + tryptophan + 5 tyrosine + 7 valine -> 303 ADP + 101 AMP + apoC2 + 303 Pi + 101 PPi | cytosol | - | APOC2 | -
Apo-Ciii Protein Assembly | 15 alanine + 4 arginine + 7 aspartate + 396 ATP + 5 glutamate + 6 glutamine + 3 glycine + 396 H2O + histidine + 11 leucine + 6 lysine + 3 methionine + 4 phenylalanine + 3 proline + 12 serine + 5 threonine + 3 tryptophan + 2 tyrosine + 9 valine -> 297 ADP + 99 AMP + apoC3 + 297 Pi + 99 PPi | cytosol | - | APOC3 | -
Apo-E Protein Assembly | 39 alanine + 34 arginine + asparagine + 11 aspartate + 1268 ATP + 2 cysteine + 40 glutamate + 32 glutamine + 18 glycine + 1268 H2O + 2 histidine + 2 isoleucine + 41 leucine + 13 lysine + 8 methionine + 4 phenylalanine + 8 proline + 14 serine + 12 threonine + 8 tryptophan + 4 tyrosine + 24 valine -> 951 ADP + 317 AMP + apoE + 951 Pi + 317 PPi | cytosol | 4.1.3.6 | APOE | -
Apo-Ai Protein Assembly | 23 alanine + 17 arginine + 5 asparagine + 16 aspartate + 1068 ATP + 30 glutamate + 19 glutamine + 11 glycine + 1068 H2O + 6 histidine + 41 leucine + 22 lysine + 4 methionine + 8 phenylalanine + 10 proline + 16 serine + 12 threonine + 5 tryptophan + 7 tyrosine + 15 valine -> 801 ADP + 267 AMP + apoA1 + 801 Pi + 267 PPi | cytosol | 4.1.3.6 | APOA1 | -
Adf Protein Assembly | 8 alanine + 3 asparagine + 7 aspartate + 420 ATP + 5 cysteine + 10 glutamate + 5 glutamine + 5 glycine + 420 H2O + histidine + 4 isoleucine + 6 leucine + 12 lysine + 3 methionine + 9 phenylalanine + 3 proline + 7 serine + 4 threonine + tryptophan + tyrosine + 11 valine -> 315 ADP + 105 AMP + 315 Pi + 105 PPi + thioredoxin | cytosol | 3.1.1.13 | TXN | -
Mtrx Protein Assembly | 11 alanine + 9 arginine + 4 asparagine + 12 aspartate + 664 ATP + 3 cysteine + 6 glutamate + 10 glutamine + 10 glycine + 664 H2O + 3 histidine + 9 isoleucine + 15 leucine + 11 lysine + 4 methionine + 6 phenylalanine + 12 proline + 8 serine + 12 threonine + 2 tryptophan + 2 tyrosine + 17 valine -> 498 ADP + 166 AMP + 498 Pi + 166 PPi + thioredoxin | cytosol | 3.1.1.13 | TXN2 | -
HMR_9047 | H2O [extracellular] -> H2O [boundary] | several | - | - | -
HMR_9048 | O2 [extracellular] -> O2 [boundary] | several | - | - | -
HMR_9058 | CO2 [extracellular] -> CO2 [boundary] | several | - | - | -
HMR_9072 | Pi [extracellular] -> Pi [boundary] | several | - | - | -
HMR_9073 | NH3 [extracellular] -> NH3 [boundary] | several | - | - | -
HMR_9077 | Na+ [extracellular] -> Na+ [boundary] | several | - | - | -
HMR_9079 | H+ [extracellular] -> H+ [boundary] | several | - | - | -
HMR_9081 | K+ [extracellular] -> K+ [boundary] | several | - | - | -
HMR_9255 | ADP [extracellular] -> ADP [boundary] | several | - | - | -
HMR_9262 | AMP [extracellular] -> AMP [boundary] | several | - | - | -
HMR_9287 | CMP [extracellular] -> CMP [boundary] | several | - | - | -
HMR_9340 | GDP [extracellular] -> GDP [boundary] | several | - | - | -
HMR_9352 | GTP [extracellular] -> GTP [boundary] | several | - | - | -
HMR_9354 | H2O2 [extracellular] -> H2O2 [boundary] | several | - | - | -
HMR_9376 | NAD+ [extracellular] -> NAD+ [boundary] | several | - | - | -
HMR_9377 | NADP+ [extracellular] -> NADP+ [boundary] | several | - | - | -
HMR_9435 | UDP [extracellular] -> UDP [boundary] | several | - | - | -
Demand for Asn-X-Ser/Thr, Lysosomal | L-asparagine [lysosome] -> L-asparagine [boundary] | several | - | - | - Closed in the default model.
Demand for Alpha-Tocotrienol | alpha-tocotrienol [cytosol] -> alpha-tocotrienol [boundary] | several | - | - | - Closed in the default model.
(reversible) | alpha-tocotrienol [boundary] -> alpha-tocotrienol [extracellular] | several | - | - | -
HMR_9152 | alpha-tocotrienol [extracellular] -> alpha-tocotrienol [boundary] | several | - | - | -
Demand for dATP | dATP [mitochondria] -> dATP [boundary] | several | - | - | - Closed in the default model.
Demand for dATP, Nuclear | dATP [nucleus] -> dATP [boundary] | several | - | - | - Closed in the default model.
Demand for dCTP | dCTP [mitochondria] -> dCTP [boundary] | several | - | - | - Closed in the default model.
Demand for dCTP, Nuclear | dCTP [nucleus] -> dCTP [boundary] | several | - | - | - Closed in the default model.
Demand for  Deacylated-(Phosphoethanolaminyl-Dimannosyl),(Phosphoethanolaminyl)-Mannosyl-Glucosaminyl-Acylphosphatidylinositol,  Endoplasmatic Reticulum | dem2emgacpail [endoplasmic reticulum] -> dem2emgacpail [boundary] | several | - | - | - Closed in the default model.
Demand for  Deacylated-Glycophosphatidylinositol (Gpi)-Anchored Protein,  Endoplasmatic Reticulum | dgpi [endoplasmic reticulum] -> dgpi [boundary] | several | - | - | - Closed in the default model.
Demand for dGTP, Mitochondrial | dGTP [mitochondria] -> dGTP [boundary] | several | - | - | - Closed in the default model.
Exchange of dGTP (reversible) | dGTP [boundary] -> dGTP [extracellular] | several | - | - | -
Exchange of dGTP | dGTP [extracellular] -> dGTP [boundary] | several | - | - | -
Demand for dGTP, Nuclear | dGTP [nucleus] -> dGTP [boundary] | several | - | - | - Closed in the default model.
Demand for  Disialyl-T Antigen,  Golgi Apparatus | disialyl-T antigen [Golgi apparatus] -> disialyl-T antigen [boundary] | several | - | - | - Closed in the default model.
Demand for dTTP | dTTP [mitochondria] -> dTTP [boundary] | several | - | - | - Closed in the default model.
Exchange of dTTP (reversible) | dTTP [boundary] -> dTTP [extracellular] | several | - | - | -
Exchange of dTTP | dTTP [extracellular] -> dTTP [boundary] | several | - | - | -
Demand for dTTP, Nuclear | dTTP [nucleus] -> dTTP [boundary] | several | - | - | - Closed in the default model.
Demand for Ethanolamine Phosphate | ethanolamine-phosphate [endoplasmic reticulum] -> ethanolamine-phosphate [boundary] | several | - | - | - Closed in the default model.
Demand for gncore  2, Golgi Apparatus | glcnac-alpha-1,4-core 2 [Golgi apparatus] -> glcnac-alpha-1,4-core 2 [boundary] | several | - | - | - Closed in the default model.
Demand for  Glycophosphatidylinositol (Gpi) Signal Sequence (C-Terminal Peptide),  Endoplasmatic Reticulum | gpi [endoplasmic reticulum] -> gpi [boundary] | several | - | - | - Closed in the default model.
Demand for  Phosphoethanolaminyl-Trimannosyl-Glucosaminyl-Acylphosphatidylinositol (H6),  Endoplasmatic Reticulum | m3gacpail [endoplasmic reticulum] -> m3gacpail [boundary] | several | - | - | - Closed in the default model.
Demand for  ({[(mannosyl),(phosphoethanolaminyl)]-dimannosyl},{phosphoethanolaminyl})-mannosyl-glucosaminyl-acylphosphatidylinositol-Protein (M4B),  Endoplasmatic Reticulum | mem2emgacpail [endoplasmic reticulum] -> mem2emgacpail [boundary] | several | - | - | - Closed in the default model.
Demand for Ser/Thr, Lysosomal | Protein-Linked Serine Or Threonine Residue (O-Glycosylation Site) [lysosome] -> Protein-Linked Serine Or Threonine Residue (O-Glycosylation Site) [boundary] | several | - | - | - Closed in the default model.
Demand for Ser-Gly/Ala-X-Gly, Lysosomal | L-serine [lysosome] -> L-serine [boundary] | several | - | - | - Closed in the default model.
Demand for  Spermine,  Cytosolic | spermine [cytosol] -> spermine [boundary] | several | - | - | - Closed in the default model.
(reversible) | spermine [boundary] -> spermine [extracellular] | several | - | - | -
HMR_9715 | spermine [extracellular] -> spermine [boundary] | several | - | - | -
Demand for  Sialyl-Tn Antigen,  Golgi Apparatus | sialyl-Tn antigen [Golgi apparatus] -> sialyl-Tn antigen [boundary] | several | - | - | - Closed in the default model.
Demand for  T-Antigen (Core 1),  Golgi Apparatus | T-antigen [Golgi apparatus] -> T-antigen [boundary] | several | - | - | - Closed in the default model.
Demand for Gamma-Tocopherol | gamma-tocopherol [cytosol] -> gamma-tocopherol [boundary] | several | - | - | - Closed in the default model.
(reversible) | gamma-tocopherol [boundary] -> gamma-tocopherol [extracellular] | several | - | - | -
HMR_9153 | gamma-tocopherol [extracellular] -> gamma-tocopherol [boundary] | several | - | - | -
Exchange of ATP | ATP [extracellular] -> ATP [boundary] | several | - | - | -
Citrulline Sink | citrulline [cytosol] -> citrulline [boundary] | several | - | - | - Closed in the default model.
(reversible) | citrulline [boundary] -> citrulline [extracellular] | several | - | - | -
HMR_9201 | citrulline [extracellular] -> citrulline [boundary] | several | - | - | -
Glycophosphatidylinositol (Gpi)-Anchored Protein Precursor Sink | glycophosphatidylinositol-(GPI)-anchored-protein-precursor [endoplasmic reticulum] -> glycophosphatidylinositol-(GPI)-anchored-protein-precursor [boundary] | several | - | - | - Closed in the default model.
(reversible) | glycophosphatidylinositol-(GPI)-anchored-protein-precursor [boundary] -> glycophosphatidylinositol-(GPI)-anchored-protein-precursor [extracellular] | several | - | - | -
HMR_9204 | glycophosphatidylinositol-(GPI)-anchored-protein-precursor [extracellular] -> glycophosphatidylinositol-(GPI)-anchored-protein-precursor [boundary] | several | - | - | -
Exchange of Flavin Adenine Dinucleotide Oxidized | FAD [extracellular] -> FAD [boundary] | several | - | - | -
Exchange of Coenzyme A | CoA [extracellular] -> CoA [boundary] | several | - | - | -
Demand for Taurine | taurine [cytosol] -> taurine [boundary] | several | - | - | - Closed in the default model.
(reversible) | taurine [boundary] -> taurine [extracellular] | several | - | - | -
HMR_9418 | taurine [extracellular] -> taurine [boundary] | several | - | - | -
Demand for Phosphatidylethanolamine, Endoplasmatic Reticulum | PE-LD pool [endoplasmic reticulum] -> PE-LD pool [boundary] | several | - | - | - Closed in the default model.
Exchange of Phosphatidylethanolamine (reversible) | PE-LD pool [boundary] -> PE-LD pool [extracellular] | several | - | - | -
Exchange of Phosphatidylethanolamine | PE-LD pool [extracellular] -> PE-LD pool [boundary] | several | - | - | -
Demand for Palmitoyl Coenzyme A | palmitoyl-CoA [endoplasmic reticulum] -> palmitoyl-CoA [boundary] | several | - | - | - Closed in the default model.
Sink for 5(S)-HPETE | 5(S)-HPETE [cytosol] -> 5(S)-HPETE [boundary] | several | - | - | - Closed in the default model.
Demand for Trans-4-Hydroxy-L-Proline | trans-4-hydroxy-L-proline [mitochondria] -> trans-4-hydroxy-L-proline [boundary] | several | - | - | - Closed in the default model.
Exchange of Hydroxy Proline (reversible) | trans-4-hydroxy-L-proline [boundary] -> trans-4-hydroxy-L-proline [extracellular] | several | - | - | -
Exchange of Hydroxy Proline | trans-4-hydroxy-L-proline [extracellular] -> trans-4-hydroxy-L-proline [boundary] | several | - | - | -
Demand for L-Cystine | cystine [cytosol] -> cystine [boundary] | several | - | - | - Closed in the default model.
(reversible) | cystine [boundary] -> cystine [extracellular] | several | - | - | -
HMR_9363 | cystine [extracellular] -> cystine [boundary] | several | - | - | -
Demand for Anthranilate | anthranilate [cytosol] -> anthranilate [boundary] | several | - | - | - Closed in the default model.
Demand for Folic Aicd | folate [cytosol] -> folate [boundary] | several | - | - | - Closed in the default model.
(reversible) | folate [boundary] -> folate [extracellular] | several | - | - | -
HMR_9146 | folate [extracellular] -> folate [boundary] | several | - | - | -
Demand for Nicotinamide | nicotinamide [cytosol] -> nicotinamide [boundary] | several | - | - | - Closed in the default model.
(reversible) | nicotinamide [boundary] -> nicotinamide [extracellular] | several | - | - | -
HMR_9378 | nicotinamide [extracellular] -> nicotinamide [boundary] | several | - | - | -
Demand for (R)-Pantothenate | pantothenate [cytosol] -> pantothenate [boundary] | several | - | - | - Closed in the default model.
(reversible) | pantothenate [boundary] -> pantothenate [extracellular] | several | - | - | -
HMR_9145 | pantothenate [extracellular] -> pantothenate [boundary] | several | - | - | -
Exchange of S-Adenosyl-L-Homocysteine | SAH [extracellular] -> SAH [boundary] | several | - | - | -
Demand for  Ascorbic Acid | ascorbate [cytosol] -> ascorbate [boundary] | several | - | - | - Closed in the default model.
(reversible) | ascorbate [boundary] -> ascorbate [extracellular] | several | - | - | -
HMR_9158 | ascorbate [extracellular] -> ascorbate [boundary] | several | - | - | -
Exchange of S-Adenosyl-L-Methionine | SAM [extracellular] -> SAM [boundary] | several | - | - | -
Demand for Potassium | K+ [cytosol] -> K+ [boundary] | several | - | - | - Closed in the default model.
Demand for ITP, Nuclear | ITP [nucleus] -> ITP [boundary] | several | - | - | - Closed in the default model.
(reversible) | ITP [boundary] -> ITP [extracellular] | several | - | - | -
HMR_9155 | ITP [extracellular] -> ITP [boundary] | several | - | - | -
Demand for Phosphatidylethanolamine | PE-LD pool [cytosol] -> PE-LD pool [boundary] | several | - | - | - Closed in the default model.
Demand for Adenosine-5'-Diphosphate-D-Ribose 2-Phosphate | ADP-ribose-2-phosphate [cytosol] -> ADP-ribose-2-phosphate [boundary] | several | - | - | - Closed in the default model.
(reversible) | ADP-ribose-2-phosphate [boundary] -> ADP-ribose-2-phosphate [extracellular] | several | - | - | -
HMR_9256 | ADP-ribose-2-phosphate [extracellular] -> ADP-ribose-2-phosphate [boundary] | several | - | - | -
Demand for 2-Oxoglutarate | AKG [cytosol] -> AKG [boundary] | several | - | - | - Closed in the default model.
(reversible) | AKG [boundary] -> AKG [extracellular] | several | - | - | -
HMR_9259 | AKG [extracellular] -> AKG [boundary] | several | - | - | -
Demand for Formate | formate [cytosol] -> formate [boundary] | several | - | - | - Closed in the default model.
(reversible) | formate [boundary] -> formate [extracellular] | several | - | - | -
HMR_9318 | formate [extracellular] -> formate [boundary] | several | - | - | -
Demand for 1D-Myo-Inositol 1,3,4,5-Tetrakisphosphate | 1D-myo-inositol-1,3,4,5-tetrakisphosphate [cytosol] -> 1D-myo-inositol-1,3,4,5-tetrakisphosphate [boundary] | several | - | - | - Closed in the default model.
Demand for 1D-Myo-Inositol 1,3,4-Trisphosphate | 1D-myo-inositol-1,3,4-trisphosphate [cytosol] -> 1D-myo-inositol-1,3,4-trisphosphate [boundary] | several | - | - | - Closed in the default model.
Demand for 1D-Myo-Inositol 1,4,5-Trisphosphate | D-myo-inositol-1,4,5-trisphosphate [cytosol] -> D-myo-inositol-1,4,5-trisphosphate [boundary] | several | - | - | - Closed in the default model.
Demand for (1R,2R,3R,4R,5R,6S)-2,3,5,6-Tetrahydroxy-4-(Phosphonatooxy)Cyclohexyl Phosphate | 1D-myo-inositol-1,4-bisphosphate [cytosol] -> 1D-myo-inositol-1,4-bisphosphate [boundary] | several | - | - | - Closed in the default model.
Demand for Phosphatidylcholine | PC-LD pool [cytosol] -> PC-LD pool [boundary] | several | - | - | - Closed in the default model.
Exchange of Phosphatidylcholine (Homo Sapiens)  (reversible) | PC-LD pool [boundary] -> PC-LD pool [extracellular] | several | - | - | -
Exchange of Phosphatidylcholine (Homo Sapiens) | PC-LD pool [extracellular] -> PC-LD pool [boundary] | several | - | - | -
Demand for N-Acetylmethionine | N-acetylmethionine [cytosol] -> N-acetylmethionine [boundary] | several | - | - | - Closed in the default model.
Exchange of N-Acetylmethionine (reversible) | N-acetylmethionine [boundary] -> N-acetylmethionine [extracellular] | several | - | - | -
Exchange of N-Acetylmethionine | N-acetylmethionine [extracellular] -> N-acetylmethionine [boundary] | several | - | - | -
sink_11_cis_retfa[c] | fatty acid-retinol pool [cytosol] -> fatty acid-retinol pool [boundary] | several | - | - | - Closed in the default model.
Sink for Chenodeoxycholate | Chenodeoxycholate [cytosol] -> Chenodeoxycholate [boundary] | several | - | - | - Closed in the default model.
Exchange of Chenodeoxycholate  (reversible) | Chenodeoxycholate [boundary] -> Chenodeoxycholate [extracellular] | several | - | - | -
Exchange of Chenodeoxycholate | Chenodeoxycholate [extracellular] -> Chenodeoxycholate [boundary] | several | - | - | -
Sink for Lithocholate | lithocholate [cytosol] -> lithocholate [boundary] | several | - | - | - Closed in the default model.
Exchange of Lithocholate  (reversible) | lithocholate [boundary] -> lithocholate [extracellular] | several | - | - | -
Exchange of Lithocholate | lithocholate [extracellular] -> lithocholate [boundary] | several | - | - | -
Sink for Taurolithocholate | taurolithocholate [cytosol] -> taurolithocholate [boundary] | several | - | - | - Closed in the default model.
Exchange of Taurolithocholate  (reversible) | taurolithocholate [boundary] -> taurolithocholate [extracellular] | several | - | - | -
Exchange of Taurolithocholate | taurolithocholate [extracellular] -> taurolithocholate [boundary] | several | - | - | -
Sink for Glycolithocholate | glycolithocholate [cytosol] -> glycolithocholate [boundary] | several | - | - | - Closed in the default model.
Exchange of Glycolithocholate  (reversible) | glycolithocholate [boundary] -> glycolithocholate [extracellular] | several | - | - | -
Exchange of Glycolithocholate | glycolithocholate [extracellular] -> glycolithocholate [boundary] | several | - | - | -
Sink for Ursodeoxycholate | ursodeoxycholate [cytosol] -> ursodeoxycholate [boundary] | several | - | - | - Closed in the default model.
Ursodeoxycholic acid exchange (reversible) | ursodeoxycholate [boundary] -> ursodeoxycholate [extracellular] | several | - | - | -
Ursodeoxycholic acid exchange | ursodeoxycholate [extracellular] -> ursodeoxycholate [boundary] | several | - | - | -
Sink for Tauroursodeoxycholate | tauroursodeoxycholate [cytosol] -> tauroursodeoxycholate [boundary] | several | - | - | - Closed in the default model.
Exchange of Tauroursodeoxycholate  (reversible) | tauroursodeoxycholate [boundary] -> tauroursodeoxycholate [extracellular] | several | - | - | -
Exchange of Tauroursodeoxycholate | tauroursodeoxycholate [extracellular] -> tauroursodeoxycholate [boundary] | several | - | - | -
Sink for Glycoursodeoxycholate | glycoursodeoxycholate [cytosol] -> glycoursodeoxycholate [boundary] | several | - | - | - Closed in the default model.
Exchange of Glycoursodeoxycholate  (reversible) | glycoursodeoxycholate [boundary] -> glycoursodeoxycholate [extracellular] | several | - | - | -
Exchange of Glycoursodeoxycholate | glycoursodeoxycholate [extracellular] -> glycoursodeoxycholate [boundary] | several | - | - | -
Sink for Sulfoglycolithocholate | sulfoglycolithocholate [cytosol] -> sulfoglycolithocholate [boundary] | several | - | - | - Closed in the default model.
Exchange of Sulfoglycolithocholate  (reversible) | sulfoglycolithocholate [boundary] -> sulfoglycolithocholate [extracellular] | several | - | - | -
Exchange of Sulfoglycolithocholate | sulfoglycolithocholate [extracellular] -> sulfoglycolithocholate [boundary] | several | - | - | -
Sink for Sulfotaurolithocholate | sulfotaurolithocholate [cytosol] -> sulfotaurolithocholate [boundary] | several | - | - | - Closed in the default model.
Exchange of 2-[ (4R)-4-[ (1S, 2S, 5R, 7R, 10R, 11S, 14R, 15R)-2, 15-Dimethyl-5- (Sulfonatooxy)Tetracyclo[8.7.0.0^{2, 7}.0^{11, 15}]Heptadecan-14-Yl]Pentanamido]Ethane-1-Sulfonate  (reversible) | sulfotaurolithocholate [boundary] -> sulfotaurolithocholate [extracellular] | several | - | - | -
Exchange of 2-[ (4R)-4-[ (1S, 2S, 5R, 7R, 10R, 11S, 14R, 15R)-2, 15-Dimethyl-5- (Sulfonatooxy)Tetracyclo[8.7.0.0^{2, 7}.0^{11, 15}]Heptadecan-14-Yl]Pentanamido]Ethane-1-Sulfonate | sulfotaurolithocholate [extracellular] -> sulfotaurolithocholate [boundary] | several | - | - | -
Sink for Sulfochenodeoxycholate | sulfochenodeoxycholate [cytosol] -> sulfochenodeoxycholate [boundary] | several | - | - | - Closed in the default model.
Chenodeoxycholic acid 3-sulfate exchange (reversible) | sulfochenodeoxycholate [boundary] -> sulfochenodeoxycholate [extracellular] | several | - | - | -
Chenodeoxycholic acid 3-sulfate exchange | sulfochenodeoxycholate [extracellular] -> sulfochenodeoxycholate [boundary] | several | - | - | -
Sink for Tyr-194 Of Apo-Glycogenin Protein (Primer For Glycogen Synthesis) | Tyr-194 Of Apo-Glycogenin Protein (Primer For Glycogen Synthesis) [cytosol] -> Tyr-194 Of Apo-Glycogenin Protein (Primer For Glycogen Synthesis) [boundary] | several | - | - | - Closed in the default model.
Exchange of Tyr-194 of Apo-Glycogenin Protein (Primer for Glycogen Synthesis)  (reversible) | Tyr-194 Of Apo-Glycogenin Protein (Primer For Glycogen Synthesis) [boundary] -> Tyr-194 Of Apo-Glycogenin Protein (Primer For Glycogen Synthesis) [extracellular] | several | - | - | -
Exchange of Tyr-194 of Apo-Glycogenin Protein (Primer for Glycogen Synthesis) | Tyr-194 Of Apo-Glycogenin Protein (Primer For Glycogen Synthesis) [extracellular] -> Tyr-194 Of Apo-Glycogenin Protein (Primer For Glycogen Synthesis) [boundary] | several | - | - | -
sink_avite1[c] | alpha-tocopherol [cytosol] -> alpha-tocopherol [boundary] | several | - | - | - Closed in the default model.
(reversible) | alpha-tocopherol [boundary] -> alpha-tocopherol [extracellular] | several | - | - | -
HMR_9151 | alpha-tocopherol [extracellular] -> alpha-tocopherol [boundary] | several | - | - | -
sink_btn[c] | biotin [cytosol] -> biotin [boundary] | several | - | - | - Closed in the default model.
(reversible) | biotin [boundary] -> biotin [extracellular] | several | - | - | -
HMR_9109 | biotin [extracellular] -> biotin [boundary] | several | - | - | -
sink_c226coa[c] | (4Z,7Z,10Z,13Z,16Z,19Z)-docosahexaenoyl-CoA [cytosol] -> (4Z,7Z,10Z,13Z,16Z,19Z)-docosahexaenoyl-CoA [boundary] | several | - | - | - Closed in the default model.
sink_chol[c] | choline [cytosol] -> choline [boundary] | several | - | - | - Closed in the default model.
(reversible) | choline [boundary] -> choline [extracellular] | several | - | - | -
HMR_9083 | choline [extracellular] -> choline [boundary] | several | - | - | -
Sink for Cholate | cholate [cytosol] -> cholate [boundary] | several | - | - | - Closed in the default model.
(reversible) | cholate [boundary] -> cholate [extracellular] | several | - | - | -
HMR_9280 | cholate [extracellular] -> cholate [boundary] | several | - | - | -
sink_coa[c] | CoA [cytosol] -> CoA [boundary] | several | - | - | - Closed in the default model.
Sink for Cervonic Acid, C22:6 N-3 | DHA [cytosol] -> DHA [boundary] | several | - | - | - Closed in the default model.
Exchange of Nc22:6  (reversible) | DHA [boundary] -> DHA [extracellular] | several | - | - | -
Exchange of Nc22:6 | DHA [extracellular] -> DHA [boundary] | several | - | - | -
Sink for Glycochenodeoxycholate | glycochenodeoxycholate [cytosol] -> glycochenodeoxycholate [boundary] | several | - | - | - Closed in the default model.
(reversible) | glycochenodeoxycholate [boundary] -> glycochenodeoxycholate [extracellular] | several | - | - | -
HMR_9283 | glycochenodeoxycholate [extracellular] -> glycochenodeoxycholate [boundary] | several | - | - | -
sink_doco13ecoa[c] | 13-Docosenoyl Coenzyme A [cytosol] -> 13-Docosenoyl Coenzyme A [boundary] | several | - | - | - Closed in the default model.
sink_fad[c] | FAD [cytosol] -> FAD [boundary] | several | - | - | - Closed in the default model.
Sink for Glycocholate | glycocholate [cytosol] -> glycocholate [boundary] | several | - | - | - Closed in the default model.
(reversible) | glycocholate [boundary] -> glycocholate [extracellular] | several | - | - | -
HMR_9281 | glycocholate [extracellular] -> glycocholate [boundary] | several | - | - | -
sink_glygn2[c] | glycogenin G4G7 [cytosol] -> glycogenin G4G7 [boundary] | several | - | - | - Closed in the default model.
Exchange of Glycogen, Structure 2 (Glycogenin-1, 6-{7[1, 4-Glc], 4[1, 4-Glc]})  (reversible) | glycogenin G4G7 [boundary] -> glycogenin G4G7 [extracellular] | several | - | - | -
Exchange of Glycogen, Structure 2 (Glycogenin-1, 6-{7[1, 4-Glc], 4[1, 4-Glc]}) | glycogenin G4G7 [extracellular] -> glycogenin G4G7 [boundary] | several | - | - | -
sink_hdca[c] | palmitate [cytosol] -> palmitate [boundary] | several | - | - | - Closed in the default model.
Exchange of Hexadecanoate (N-C16:0)  (reversible) | palmitate [boundary] -> palmitate [extracellular] | several | - | - | -
Exchange of Hexadecanoate (N-C16:0) | palmitate [extracellular] -> palmitate [boundary] | several | - | - | -
sink_lnlc[c] | linoleate [cytosol] -> linoleate [boundary] | several | - | - | - Closed in the default model.
(reversible) | linoleate [boundary] -> linoleate [extracellular] | several | - | - | -
HMR_9035 | linoleate [extracellular] -> linoleate [boundary] | several | - | - | -
sink_lnlccoa[c] | linoleoyl-CoA [cytosol] -> linoleoyl-CoA [boundary] | several | - | - | - Closed in the default model.
sink_lnlncacoa[c] | linolenoyl-CoA [cytosol] -> linolenoyl-CoA [boundary] | several | - | - | - Closed in the default model.
sink_lnlncgcoa[c] | gamma-linolenoyl-CoA [cytosol] -> gamma-linolenoyl-CoA [boundary] | several | - | - | - Closed in the default model.
sink_nad[c] | NAD+ [cytosol] -> NAD+ [boundary] | several | - | - | - Closed in the default model.
sink_nadp[c] | NADP+ [cytosol] -> NADP+ [boundary] | several | - | - | - Closed in the default model.
sink_odecoa[c] | oleoyl-CoA [cytosol] -> oleoyl-CoA [boundary] | several | - | - | - Closed in the default model.
sink_pmtcoa[c] | palmitoyl-CoA [cytosol] -> palmitoyl-CoA [boundary] | several | - | - | - Closed in the default model.
sink_pydam[c] | pyridoxamine [cytosol] -> pyridoxamine [boundary] | several | - | - | - Closed in the default model.
(reversible) | pyridoxamine [boundary] -> pyridoxamine [extracellular] | several | - | - | -
HMR_9399 | pyridoxamine [extracellular] -> pyridoxamine [boundary] | several | - | - | -
sink_pydx[c] | pyridoxal [cytosol] -> pyridoxal [boundary] | several | - | - | - Closed in the default model.
sink_pydxn[c] | pyridoxine [cytosol] -> pyridoxine [boundary] | several | - | - | - Closed in the default model.
sink_retfa[c] | Fatty Acid Retinol [cytosol] -> Fatty Acid Retinol [boundary] | several | - | - | - Closed in the default model.
sink_retinol[c] | retinol [cytosol] -> retinol [boundary] | several | - | - | - Closed in the default model.
(reversible) | retinol [boundary] -> retinol [extracellular] | several | - | - | -
HMR_9147 | retinol [extracellular] -> retinol [boundary] | several | - | - | -
sink_stcoa[c] | stearoyl-CoA [cytosol] -> stearoyl-CoA [boundary] | several | - | - | - Closed in the default model.
Sink for Taurocholate | taurocholate [cytosol] -> taurocholate [boundary] | several | - | - | - Closed in the default model.
(reversible) | taurocholate [boundary] -> taurocholate [extracellular] | several | - | - | -
HMR_9282 | taurocholate [extracellular] -> taurocholate [boundary] | several | - | - | -
Sink for Taurochenodeoxycholate | taurochenodeoxycholate [cytosol] -> taurochenodeoxycholate [boundary] | several | - | - | - Closed in the default model.
(reversible) | taurochenodeoxycholate [boundary] -> taurochenodeoxycholate [extracellular] | several | - | - | -
HMR_9284 | taurochenodeoxycholate [extracellular] -> taurochenodeoxycholate [boundary] | several | - | - | -
Sink for Taurodeoxycholic Acid | taurodeoxycholate [cytosol] -> taurodeoxycholate [boundary] | several | - | - | - Closed in the default model.
Exchange of Taurodeoxycholic Acid (reversible) | taurodeoxycholate [boundary] -> taurodeoxycholate [extracellular] | several | - | - | -
Exchange of Taurodeoxycholic Acid | taurodeoxycholate [extracellular] -> taurodeoxycholate [boundary] | several | - | - | -
sink_thf[c] | THF [cytosol] -> THF [boundary] | several | - | - | - Closed in the default model.
(reversible) | THF [boundary] -> THF [extracellular] | several | - | - | -
HMR_9421 | THF [extracellular] -> THF [boundary] | several | - | - | -
sink_thmpp[c] | thiamin-PP [cytosol] -> thiamin-PP [boundary] | several | - | - | - Closed in the default model.
sink_thmtp[c] | thiamin-PPP [cytosol] -> thiamin-PPP [boundary] | several | - | - | - Closed in the default model.
(reversible) | thiamin-PPP [boundary] -> thiamin-PPP [extracellular] | several | - | - | -
HMR_9106 | thiamin-PPP [extracellular] -> thiamin-PPP [boundary] | several | - | - | -
sink_tmndnc[c] | EPA [cytosol] -> EPA [boundary] | several | - | - | - Closed in the default model.
Exchange of Timnodonic Acid  (reversible) | EPA [boundary] -> EPA [extracellular] | several | - | - | -
Exchange of Timnodonic Acid | EPA [extracellular] -> EPA [boundary] | several | - | - | -
sink_tmndnccoa[c] | (5Z,8Z,11Z,14Z,17Z)-eicosapentaenoyl-CoA [cytosol] -> (5Z,8Z,11Z,14Z,17Z)-eicosapentaenoyl-CoA [boundary] | several | - | - | - Closed in the default model.
sink_vitd3[c] | vitamin D3 [cytosol] -> vitamin D3 [boundary] | several | - | - | - Closed in the default model.
Sink for 3Alpha, 7Alpha-Dihydroxy-5Beta-Cholestanate | 3alpha,7alpha-dihydroxy-5beta-cholestanate [cytosol] -> 3alpha,7alpha-dihydroxy-5beta-cholestanate [boundary] | several | - | - | - Closed in the default model.
Exchange of 3Alpha, 7Alpha-Dihydroxy-5Beta-Cholestanate (reversible) | 3alpha,7alpha-dihydroxy-5beta-cholestanate [boundary] -> 3alpha,7alpha-dihydroxy-5beta-cholestanate [extracellular] | several | - | - | -
Exchange of 3Alpha, 7Alpha-Dihydroxy-5Beta-Cholestanate | 3alpha,7alpha-dihydroxy-5beta-cholestanate [extracellular] -> 3alpha,7alpha-dihydroxy-5beta-cholestanate [boundary] | several | - | - | -
Sink for 3Alpha, 7Alpha, 12Alpha-Trihydroxy-5Beta-Cholestanoate | 3alpha,7alpha,12alpha-trihydroxy-5beta-cholestanate [cytosol] -> 3alpha,7alpha,12alpha-trihydroxy-5beta-cholestanate [boundary] | several | - | - | - Closed in the default model.
Exchange of 3Alpha, 7Alpha, 12Alpha-Trihydroxy-5Beta-Cholestanoate (reversible) | 3alpha,7alpha,12alpha-trihydroxy-5beta-cholestanate [boundary] -> 3alpha,7alpha,12alpha-trihydroxy-5beta-cholestanate [extracellular] | several | - | - | -
Exchange of 3Alpha, 7Alpha, 12Alpha-Trihydroxy-5Beta-Cholestanoate | 3alpha,7alpha,12alpha-trihydroxy-5beta-cholestanate [extracellular] -> 3alpha,7alpha,12alpha-trihydroxy-5beta-cholestanate [boundary] | several | - | - | -
Sink for 5Beta-Cholestane-3Alpha, 7Alpha, 26-Triol | 5beta-cholestane-3alpha,7alpha,26-triol [cytosol] -> 5beta-cholestane-3alpha,7alpha,26-triol [boundary] | several | - | - | - Closed in the default model.
Exchange of 5Beta-Cholestane-3Alpha, 7Alpha, 26-Triol (reversible) | 5beta-cholestane-3alpha,7alpha,26-triol [boundary] -> 5beta-cholestane-3alpha,7alpha,26-triol [extracellular] | several | - | - | -
Exchange of 5Beta-Cholestane-3Alpha, 7Alpha, 26-Triol | 5beta-cholestane-3alpha,7alpha,26-triol [extracellular] -> 5beta-cholestane-3alpha,7alpha,26-triol [boundary] | several | - | - | -
Sink for 7Alpha-Hydroxycholest-4-En-3-One | 7alpha-hydroxycholest-4-en-3-one [cytosol] -> 7alpha-hydroxycholest-4-en-3-one [boundary] | several | - | - | - Closed in the default model.
Exchange of 7Alpha-Hydroxycholest-4-En-3-One (reversible) | 7alpha-hydroxycholest-4-en-3-one [boundary] -> 7alpha-hydroxycholest-4-en-3-one [extracellular] | several | - | - | -
Exchange of 7Alpha-Hydroxycholest-4-En-3-One | 7alpha-hydroxycholest-4-en-3-one [extracellular] -> 7alpha-hydroxycholest-4-en-3-one [boundary] | several | - | - | -
Sink for 7Alpha, 12Alpha-Dihydroxycholest-4-En-3-One | 7alpha,12alpha-dihydroxycholest-4-en-3-one [cytosol] -> 7alpha,12alpha-dihydroxycholest-4-en-3-one [boundary] | several | - | - | - Closed in the default model.
Exchange of 7Alpha, 12Alpha-Dihydroxycholest-4-En-3-One (reversible) | 7alpha,12alpha-dihydroxycholest-4-en-3-one [boundary] -> 7alpha,12alpha-dihydroxycholest-4-en-3-one [extracellular] | several | - | - | -
Exchange of 7Alpha, 12Alpha-Dihydroxycholest-4-En-3-One | 7alpha,12alpha-dihydroxycholest-4-en-3-one [extracellular] -> 7alpha,12alpha-dihydroxycholest-4-en-3-one [boundary] | several | - | - | -
Sink for 7-Ketolithocholate | 7-Ketolithocholate [cytosol] -> 7-Ketolithocholate [boundary] | several | - | - | - Closed in the default model.
Exchange of 7-Ketolithocholate (reversible) | 7-Ketolithocholate [boundary] -> 7-Ketolithocholate [extracellular] | several | - | - | -
Exchange of 7-Ketolithocholate | 7-Ketolithocholate [extracellular] -> 7-Ketolithocholate [boundary] | several | - | - | -
Sink for Deoxycholate | 3alpha,12alpha-dihydroxy-5beta-cholanate [cytosol] -> 3alpha,12alpha-dihydroxy-5beta-cholanate [boundary] | several | - | - | - Closed in the default model.
Exchange of Deoxycholic Acid (reversible) | 3alpha,12alpha-dihydroxy-5beta-cholanate [boundary] -> 3alpha,12alpha-dihydroxy-5beta-cholanate [extracellular] | several | - | - | -
Exchange of Deoxycholic Acid | 3alpha,12alpha-dihydroxy-5beta-cholanate [extracellular] -> 3alpha,12alpha-dihydroxy-5beta-cholanate [boundary] | several | - | - | -
Sink for Cholestane-3, 7, 12, 24, 25-Pentol | 5beta-cholestane-3alpha,7alpha,12alpha,24s,25-pentol [cytosol] -> 5beta-cholestane-3alpha,7alpha,12alpha,24s,25-pentol [boundary] | several | - | - | - Closed in the default model.
Transport of 5Beta-Cholestane-3Alpha, 7Alpha, 12Alpha, 24S, 25-Pentol, ABC Transport (reversible) | 5beta-cholestane-3alpha,7alpha,12alpha,24s,25-pentol [boundary] -> 5beta-cholestane-3alpha,7alpha,12alpha,24s,25-pentol [extracellular] | several | - | - | -
Transport of 5Beta-Cholestane-3Alpha, 7Alpha, 12Alpha, 24S, 25-Pentol, ABC Transport | 5beta-cholestane-3alpha,7alpha,12alpha,24s,25-pentol [extracellular] -> 5beta-cholestane-3alpha,7alpha,12alpha,24s,25-pentol [boundary] | several | - | - | -
Exchange of Ppi | PPi [extracellular] -> PPi [boundary] | several | - | - | -
Exchange of Ammonia | NH4+ [extracellular] -> NH4+ [boundary] | several | - | - | -
Sink for 3, 4-Dihydroxyphenylacetaldehyde | 3,4-dihydroxyphenylacetaldehyde [cytosol] -> 3,4-dihydroxyphenylacetaldehyde [boundary] | several | - | - | - Closed in the default model.
Demand for  Nitrite | nitrite [cytosol] -> nitrite [boundary] | several | - | - | - Closed in the default model.
(reversible) | nitrite [boundary] -> nitrite [extracellular] | several | - | - | -
HMR_9149 | nitrite [extracellular] -> nitrite [boundary] | several | - | - | -
Demand for  Gd3,  Lysosomal | GD3 [lysosome] -> GD3 [boundary] | several | - | - | - Closed in the default model.
Exchange/Demand Reaction (reversible) | GD3 [boundary] -> GD3 [extracellular] | several | - | - | -
Exchange/Demand Reaction | GD3 [extracellular] -> GD3 [boundary] | several | - | - | -
Demand for  Gd3,  Golgi | GD3 [Golgi apparatus] -> GD3 [boundary] | several | - | - | - Closed in the default model.
Demand for  Phosphocreatine,  Cytosolic | creatine-phosphate [cytosol] -> creatine-phosphate [boundary] | several | - | - | - Closed in the default model.
Exchange of Phosphocreatine (reversible) | creatine-phosphate [boundary] -> creatine-phosphate [extracellular] | several | - | - | -
Exchange of Phosphocreatine | creatine-phosphate [extracellular] -> creatine-phosphate [boundary] | several | - | - | -
Demand for  Sodium,  Endoplasmic Reticulum | Na+ [endoplasmic reticulum] -> Na+ [boundary] | several | - | - | - Closed in the default model.
Demand for  Sodium,  Peroxisomal | Na+ [peroxisome] -> Na+ [boundary] | several | - | - | - Closed in the default model.
Demand for  Sodium,  Cytosolic | Na+ [cytosol] -> Na+ [boundary] | several | - | - | - Closed in the default model.
Demand for  15S-Hydroperoxyeicosatetraenoate,  Nuclear | 15(S)-HPETE [nucleus] -> 15(S)-HPETE [boundary] | several | - | - | - Closed in the default model.
Demand for  15S-Hydroperoxyeicosatetraenoate,  Peroxisomal | 15(S)-HPETE [peroxisome] -> 15(S)-HPETE [boundary] | several | - | - | - Closed in the default model.